Pathway: RNA degradation - Rhizobium leguminosarum bv. trifolii WSM1689
KEGG pathway rlb03018
Organism: Rhizobium leguminosarum bv. trifolii WSM1689 (Prokaryotes > Bacteria > Alphaproteobacteria > Rhizobium)
Derived from the reference map by orthology, which does not show that the pathway is active here.
Class: Genetic Information Processing > Folding, sorting and degradation

[Genes]
* RLEG3_32040: RNA pyrophosphohydrolase [K08311; EC 3.6.1.-]
* RLEG3_17400: ribonuclease [K08300; EC 3.1.26.12]
* eno (RLEG3_19445): enolase [K01689; EC 4.2.1.11]
* RLEG3_33070: polynucleotide phosphorylase [K00962; EC 2.7.7.8]
* RLEG3_26385: RNA helicase [K11927; EC 5.6.2.7]
* RLEG3_17360: ribonuclease R [K12573; EC 3.1.13.1]
* RLEG3_20760: helicase [K05592; EC 5.6.2.7]
* RLEG3_25405: ATP-dependent DNA helicase RecQ [K03654; EC 5.6.2.4]
* RLEG3_12225: helicase [K03654; EC 5.6.2.4]
* rho (RLEG3_32260): transcription termination factor Rho [K03628]
* RLEG3_17265: beta-lactamase [K12574; EC 3.1.-.-]
* dnaK (RLEG3_33240): molecular chaperone DnaK [K04043]
* groEL (RLEG3_15390): molecular chaperone GroEL [K04077; EC 5.6.1.7]
* groEL (RLEG3_03490): molecular chaperone GroEL [K04077; EC 5.6.1.7]
* groEL (RLEG3_12650): molecular chaperone GroEL [K04077; EC 5.6.1.7]
* groEL (RLEG3_08405): molecular chaperone GroEL [K04077; EC 5.6.1.7]
* groEL (RLEG3_15625): molecular chaperone GroEL [K04077; EC 5.6.1.7]
* RLEG3_19575: RNA-binding protein Hfq [K03666]
* RLEG3_16610: polyphosphate kinase [K00937; EC 2.7.4.1]
* RLEG3_10845: UDP-galactose-lipid carrier transferase [K22468; EC 2.7.4.34]
* RLEG3_01870: hypothetical protein [K22468; EC 2.7.4.34]
* RLEG3_25860: poly(A) polymerase [K00970; EC 2.7.7.19]
